Path2Models BMID000000140448: Galactose metabolism
Organism: Coriobacterium glomerans (strain ATCC 49209 / DSM 20642 / JCM 10262 / PW2)
31 reactions and 39 genes.
The model assigns no subsystems; reactions are grouped by the KEGG pathway of their KEGG reaction, so a group may be only a fragment of its pathway. Arrows are two-way because the pipeline did not curate directions.

reaction | equation | compartment | EC | gene rule | PMID
alpha-D-Glucose 1-phosphate 1,6-phosphomutase | alpha-D-glucose 6-phosphate(2-) <-> alpha-D-glucose 1-phosphate(2-) | intracellular | 5.4.2.10, 5.4.2.2, 5.4.2.5, 5.4.2.6, 5.4.2.8 | Corgl_0044 or Corgl_1196 or MetaCyc_GH6A_46_MONOMER or MetaCyc_GH6A_201_MONOMER or MetaCyc_GH6A_1233_MONOMER | -
UTP:alpha-D-glucose-1-phosphate uridylyltransferase | H(+) + diphosphate(3-) + UDP-D-glucose(2-) <-> H(+) + UTP (3-) + alpha-D-glucose 1-phosphate(2-) | intracellular | 2.7.7.9 | Corgl_1351 | -
UDP-glucose:alpha-D-galactose-1-phosphate uridylyltransferase | alpha-D-galactose 1-phosphate(2-) + UDP-D-glucose(2-) <-> alpha-D-glucose 1-phosphate(2-) + UDP-alpha-D-galactose | intracellular | 2.7.7.12 | Corgl_1764 or MetaCyc_GH6A_1814_MONOMER | -
UDP-glucose 4-epimerase | UDP-D-glucose(2-) <-> UDP-alpha-D-galactose | intracellular | 5.1.3.2 | Corgl_0205 or MetaCyc_GH6A_214_MONOMER | -
UTP:alpha-D-galactose-1-phosphate uridylyltransferase | H(+) + diphosphate(3-) + UDP-alpha-D-galactose <-> H(+) + UTP (3-) + alpha-D-galactose 1-phosphate(2-) | intracellular | 2.7.7.10 | Corgl_1764 or MetaCyc_GH6A_1814_MONOMER | -
ATP:D-galactose 1-phosphotransferase | H(+) + alpha-D-galactose 1-phosphate(2-) + ADP <-> ATP + D-galactopyranose | intracellular | 2.7.1.6 | Corgl_1763 | -
R03634 | raffinose + D-galactopyranose <-> stachyose + H2O | intracellular | 3.2.1.22 | Corgl_1384 | -
Stachyose fructohydrolase | stachyose + H2O <-> beta-D-fructofuranose + manninotriose | intracellular | 3.2.1.26 | Corgl_0351 or Corgl_0588 | -
R05549 | melibiose + D-galactopyranose <-> manninotriose + H2O | intracellular | 3.2.1.22 | Corgl_1384 | -
sucrose glucohydrolase | sucrose + H2O <-> beta-D-fructofuranose + D-glucopyranose | intracellular | 3.2.1.10, 3.2.1.20, 3.2.1.26, 3.2.1.48 | Corgl_1093 | -
Raffinose fructohydrolase | H2O + raffinose <-> melibiose + beta-D-fructofuranose | intracellular | 3.2.1.26 | Corgl_0351 or Corgl_0588 | -
melibiose galactohydrolase | melibiose + H2O <-> D-glucopyranose + D-galactopyranose | intracellular | 3.2.1.20, 3.2.1.22 | Corgl_1384 | -
Raffinose galactohydrolase | H2O + raffinose <-> sucrose + D-galactopyranose | intracellular | 3.2.1.22 | Corgl_1384 | -
Galactosylglycerol galactohydrolase | H2O + 3-beta-D-galactosyl-sn-glycerol <-> alditol + D-galactopyranose | intracellular | 3.2.1.22 | Corgl_1384 | -
Epimelibiose galactohydrolase | H2O + Epimelibiose <-> D-mannopyranose + D-galactopyranose | intracellular | 3.2.1.22 | Corgl_1384 | -
Melibiitol galactohydrolase | H2O + 1-O-β-D-glucopyranosyl-D-mannitol <-> D-glucitol + D-galactopyranose | intracellular | 3.2.1.22 | Corgl_1384 | -
3-O-alpha-D-Galactosyl-1D-myo-inositol galactohydrolase | H2O + alpha-D-galactosyl-(1->3)-1D-myo-inositol <-> myo-inositol + D-galactopyranose | intracellular | 3.2.1.22 | Corgl_1384 | -
Lactose galactohydrolase | H2O + lactose <-> D-galactopyranose + alpha-D-glucose | intracellular | 3.2.1.108, 3.2.1.23 | Corgl_0101 | -
ATP:alpha-D-glucose 6-phosphotransferase | H(+) + alpha-D-glucose 6-phosphate(2-) + ADP <-> ATP + alpha-D-glucose | intracellular | 2.7.1.1, 2.7.1.2 | Corgl_1475 or Corgl_1703 | -
alpha-D-Glucose 6-phosphate phosphohydrolase | H2O + alpha-D-glucose 6-phosphate(2-) <-> phosphate + alpha-D-glucose | intracellular | 3.1.3.9 | Corgl_1475 or Corgl_1703 | -
Galactan galactohydrolase | H2O + galactan <-> galactan + D-galactopyranose | intracellular | 3.2.1.23 | Corgl_0101 or Corgl_1536 | -
UTP:D-Tagatose 6-phosphate 1-phosphotransferase | 2 H(+) + D-tagatose 1,6-bisphosphate + UDP <-> UTP (3-) + D-tagatofuranose 6-phosphate(2-) | intracellular | 2.7.1.11 | Corgl_0412 | -
ATP:D-tagatose-6-phosphate 1-phosphotransferase | H(+) + D-tagatose 1,6-bisphosphate + ADP <-> ATP + D-tagatofuranose 6-phosphate(2-) | intracellular | 2.7.1.11, 2.7.1.144, 2.7.1.145, 2.7.1.56 | Corgl_0412 or MetaCyc_GH6A_424_MONOMER | -
CTP:D-Tagatose 6-phosphate 1-phosphotransferase | 2 H(+) + D-tagatose 1,6-bisphosphate + CDP <-> CTP(3-) + D-tagatofuranose 6-phosphate(2-) | intracellular | 2.7.1.11 | Corgl_0412 | -
ITP:D-Tagatose 6-phosphate 1-phosphotransferase | 2 H(+) + D-tagatose 1,6-bisphosphate + IDP <-> ITP(3-) + D-tagatofuranose 6-phosphate(2-) | intracellular | 2.7.1.11 | Corgl_0412 | -
UDP-D-galactopyranose furanomutase | UDP-alpha-D-galactose <-> UDP-alpha-D-galactofuranose | intracellular | 5.4.99.9 | MetaCyc_GH6A_762_MONOMER | -
Protein-N(pai)-phosphohistidine:sugar N(pai)-phosphotransferase | 2 H(+) + galactitol 1-phosphate + Protein histidine <-> galactitol + Protein N(pi)-phospho-L-histidine | intracellular | 2.7.1.69 | Corgl_0414 or Corgl_0415 or Corgl_0416 or Corgl_0532 or Corgl_0533 or Corgl_0535 or Corgl_1175 or Corgl_1275 or Corgl_1276 or Corgl_1277 | -
Protein-N(pai)-phosphohistidine:N-Acetyl-D-galactosamine N(pai)-phosphotransferase | 2 H(+) + Protein histidine + N-acetyl-D-galactosamine 6-phosphate <-> N-acetyl-D-galactosamine + Protein N(pi)-phospho-L-histidine | intracellular | 2.7.1.69 | Corgl_0049 or Corgl_0403 or Corgl_0405 or Corgl_0406 or Corgl_0407 | -
Protein-N(pai)-phosphohistidine:D-Galactosamine N(pai)-phosphotransferase | 2 H(+) + D-galactosamine 6-phosphate + Protein histidine <-> Protein N(pi)-phospho-L-histidine + D-Chondrosamine | intracellular | 2.7.1.69 | Corgl_0049 or Corgl_0403 | -
N-acetyl-D-galactosamine 6-phosphate amidohydrolase | H2O + N-acetyl-D-galactosamine 6-phosphate <-> acetate + D-galactosamine 6-phosphate | intracellular | 3.5.1.25 | MetaCyc_GH6A_422_MONOMER | -
D-tagatose 1,6-bisphosphate D-glyceraldehyde-3-phosphate-lyase (glycerone-phosphate-forming) | D-tagatose 1,6-bisphosphate <-> D-glyceraldehyde 3-phosphate + glycerone phosphate | intracellular | 4.1.2.40 | MetaCyc_GH6A_979_MONOMER | -

Genes: Corgl_0044, Corgl_1196, MetaCyc_GH6A_46_MONOMER, MetaCyc_GH6A_201_MONOMER, MetaCyc_GH6A_1233_MONOMER, Corgl_1475, Corgl_1703, Corgl_1351, Corgl_0414, Corgl_0415, Corgl_0416, Corgl_0532, Corgl_0533, Corgl_0535, Corgl_1175, Corgl_1275, Corgl_1276, Corgl_1277, Corgl_1384, Corgl_0412, MetaCyc_GH6A_424_MONOMER, Corgl_0351, Corgl_0588, Corgl_1093, Corgl_0101, Corgl_0205, MetaCyc_GH6A_214_MONOMER, Corgl_1764, MetaCyc_GH6A_1814_MONOMER, Corgl_1763, Corgl_1536, Corgl_0049, Corgl_0403, Corgl_0405, Corgl_0406, Corgl_0407, MetaCyc_GH6A_422_MONOMER, MetaCyc_GH6A_979_MONOMER, MetaCyc_GH6A_762_MONOMER